Lactobacillus paracasei subsp. paracasei Lpp71 (Tjmoutinho/Lactobacillus): Fructose and mannose metabolism
Organism: Lacticaseibacillus paracasei subsp. paracasei Lpp71
5 reactions and 6 genes.
The model file names no subsystems; reactions are grouped by the subsystem or pathway that their identifiers have in BiGG, VMH, KEGG or MetaCyc, so a group may be only a fragment of its pathway.

1. ATP:6-deoxy-L-galactose 1-phosphotransferase, EC 2.7.1.52
   ATP + L-Fucose <-> ADP + H+ + L-Fucose 1-phosphate  (cytosol)
   Genes: 1256207_._3_._peg_._1794

2. ATP:D-fructose 1-phosphotransferase, EC 2.7.1.3
   ATP + D-Fructose <-> ADP + H+ + D-fructose-1-phosphate  (cytosol)
   Genes: 1256207_._3_._peg_._1017

3. ATP:D-fructose-1-phosphate 6-phosphotransferase, EC 2.7.1.56
   ATP + D-fructose-1-phosphate <-> ADP + H+ + D-fructose-1,6-bisphosphate  (cytosol)
   Genes: (1256207_._3_._peg_._1794 and 1256207_._3_._peg_._635) or 1256207_._3_._peg_._1421

4. L-Rhamnulose-1-phosphate lactaldehyde-lyase, EC 4.1.2.19
   L-Rhamnulose 1-phosphate <-> Glycerone-phosphate + L-Lactaldehyde  (cytosol)
   Genes: 1256207_._3_._peg_._1284

5. D-Mannose 6-phosphate 1,6-phosphomutase, EC 5.4.2.8
   D-mannose-6-phosphate <-> D-Mannose1-phosphate  (cytosol)
   Genes: 1256207_._3_._peg_._1914